Lipoic acid metabolism in Clostridioides difficile CD196
Subsystem of 645462.3 (emmamglass/PATHGENN), a genome-scale metabolic model of Clostridioides difficile CD196. It holds 3 reactions and 4 genes.
The model file names no subsystems; reactions are grouped by the subsystem or pathway that their identifiers have in BiGG, VMH, KEGG or MetaCyc, so a group may be only a fragment of its pathway.
Identifiers like cdf:CD630_07330 are KEGG genes, often of other species, which seem to stand in for this genome's matching genes.

1. ATP:lipoate adenylyltransferase, EC 2.7.7.63
   ATP + (R)-Lipoic acid => PPi + Lipoyl-AMP  (cytosol)
   Genes: cdf:CD630_07330 or cdc:CD196_0047 or cdc:CD196_1577

2. rxn07585, EC 2.7.7.63
   Lipoyl-AMP + Apoprotein <=> Protein N6-(lipoyl)lysine + AMP + 2 H+  (cytosol)
   Genes: cdf:CD630_07330 or cdc:CD196_0047 or cdc:CD196_1577

3. octanoyl-[acp]:protein N6-octanoyltransferase, EC 2.3.1.181
   Apoprotein + Octanoyl-ACP <=> Protein N6-(octanoyl)lysine + H+ + ACP  (cytosol)
   Genes: bdo:EL88_08185

Genes: cdf:CD630_07330, cdc:CD196_0047, cdc:CD196_1577, bdo:EL88_08185